Water-water cycle in an organism or community that the file does not name (part 7 of 36)
Subsystem of Model Exported from COBRA Toolbox (emilpaulitz/PCM), a genome-scale metabolic model of an organism or community that the file does not name. It holds 859 reactions and 61 genes.

166. photosystem II (PSII_h_EXP_202), EC 1.10.3.9
   2 H2O, water [chloroplast] + 4 H+, proton [chloroplast] + 4 Photon [chloroplast] + 2 Plastoquinone-9 [chloroplast] + 0.00585607 prot_G00178 [chloroplast] + 0.00847227 prot_G00239 [chloroplast] + 0.0043989 prot_G00309 [chloroplast] + 0.00851752 prot_G00338 [chloroplast] + 0.00354605 prot_G00453 [chloroplast] + 0.00411388 prot_G00557 [chloroplast] + 0.00334461 prot_G00950 [chloroplast] + 0.00747528 prot_G00967 [chloroplast] + 0.0106338 prot_G01351 [chloroplast] + 0.0230915 prot_G01582 [chloroplast] + 0.0033811 prot_G01628 [chloroplast] + 0.0118793 prot_G01639 [chloroplast] + 0.0170967 prot_G01652 [chloroplast] + 0.0144323 prot_P56761 [chloroplast] + 0.00342562 prot_P56779 [chloroplast] + 0.00150243 prot_P56781 [chloroplast] + 0.0025454 prot_P56782 [chloroplast] + 0.00239724 prot_P56790 [chloroplast] + 0.00163125 prot_P60129 [chloroplast] + 0.00139477 prot_P61839 [chloroplast] + 0.00161446 prot_P62095 [chloroplast] + 0.00152104 prot_P62100 [chloroplast] + 0.00138054 prot_P62109 [chloroplast] + 0.00172321 prot_P62113 [chloroplast] -> O2, oxygen [chloroplast] + 4 H+, proton [thylakoidLumen] + 2 Plastoquinol-9 [chloroplast]
   Genes: ATZin9_CG10440 and ATZin9_CG10870 and ATZin9_CG10930 and ATZin9_CG11200 and AtCg00070 and AtCg00080 and AtCg00220 and AtCg00270 and AtCg00300 and AtCg00550 and AtCg00560 and AtCg00570 and AtCg00580 and AtCg00690 and AtCg00700 and ATZin9_1G15510 and ATZin9_1G42340 and ATZin9_1G59980 and ATZin9_1G70640 and ATZin9_2G15290 and ATZin9_2G30920 and ATZin9_3G30300 and ATZin9_4G14790 and ATZin9_5G64690

167. photosystem II (PSII_h_EXP_203), EC 1.10.3.9
   2 H2O, water [chloroplast] + 4 H+, proton [chloroplast] + 4 Photon [chloroplast] + 2 Plastoquinone-9 [chloroplast] + 0.00585607 prot_G00178 [chloroplast] + 0.00847227 prot_G00239 [chloroplast] + 0.0043989 prot_G00309 [chloroplast] + 0.00851752 prot_G00338 [chloroplast] + 0.00354605 prot_G00453 [chloroplast] + 0.00411388 prot_G00557 [chloroplast] + 0.00334461 prot_G00950 [chloroplast] + 0.00747528 prot_G00967 [chloroplast] + 0.0106338 prot_G01351 [chloroplast] + 0.0230915 prot_G01582 [chloroplast] + 0.0118793 prot_G01639 [chloroplast] + 0.0170967 prot_G01663 [chloroplast] + 0.0033811 prot_G01681 [chloroplast] + 0.0144323 prot_P56761 [chloroplast] + 0.00342562 prot_P56779 [chloroplast] + 0.00150243 prot_P56781 [chloroplast] + 0.0025454 prot_P56782 [chloroplast] + 0.00239724 prot_P56790 [chloroplast] + 0.00163125 prot_P60129 [chloroplast] + 0.00139477 prot_P61839 [chloroplast] + 0.00161446 prot_P62095 [chloroplast] + 0.00152104 prot_P62100 [chloroplast] + 0.00138054 prot_P62109 [chloroplast] + 0.00172321 prot_P62113 [chloroplast] -> O2, oxygen [chloroplast] + 4 H+, proton [thylakoidLumen] + 2 Plastoquinol-9 [chloroplast]
   Genes: ATZin9_CG10440 and ATZin9_CG10860 and ATZin9_CG10940 and ATZin9_CG11200 and AtCg00070 and AtCg00080 and AtCg00220 and AtCg00270 and AtCg00300 and AtCg00550 and AtCg00560 and AtCg00570 and AtCg00580 and AtCg00690 and AtCg00700 and ATZin9_1G15510 and ATZin9_1G42340 and ATZin9_1G59980 and ATZin9_1G70640 and ATZin9_2G15290 and ATZin9_2G30920 and ATZin9_3G30300 and ATZin9_4G14790 and ATZin9_5G64690

168. photosystem II (PSII_h_EXP_204), EC 1.10.3.9
   2 H2O, water [chloroplast] + 4 H+, proton [chloroplast] + 4 Photon [chloroplast] + 2 Plastoquinone-9 [chloroplast] + 0.00585607 prot_G00178 [chloroplast] + 0.00847227 prot_G00239 [chloroplast] + 0.0043989 prot_G00309 [chloroplast] + 0.00851752 prot_G00338 [chloroplast] + 0.00354605 prot_G00453 [chloroplast] + 0.00411388 prot_G00557 [chloroplast] + 0.00334461 prot_G00950 [chloroplast] + 0.00747528 prot_G00967 [chloroplast] + 0.0106338 prot_G01351 [chloroplast] + 0.0230915 prot_G01582 [chloroplast] + 0.0033811 prot_G01628 [chloroplast] + 0.0118793 prot_G01629 [chloroplast] + 0.0170967 prot_G01652 [chloroplast] + 0.0144323 prot_P56761 [chloroplast] + 0.00342562 prot_P56779 [chloroplast] + 0.00150243 prot_P56781 [chloroplast] + 0.0025454 prot_P56782 [chloroplast] + 0.00239724 prot_P56790 [chloroplast] + 0.00163125 prot_P60129 [chloroplast] + 0.00139477 prot_P61839 [chloroplast] + 0.00161446 prot_P62095 [chloroplast] + 0.00152104 prot_P62100 [chloroplast] + 0.00138054 prot_P62109 [chloroplast] + 0.00172321 prot_P62113 [chloroplast] -> O2, oxygen [chloroplast] + 4 H+, proton [thylakoidLumen] + 2 Plastoquinol-9 [chloroplast]
   Genes: ATZin9_CG10440 and ATZin9_CG10870 and ATZin9_CG10930 and ATZin9_CG11140 and AtCg00070 and AtCg00080 and AtCg00220 and AtCg00270 and AtCg00300 and AtCg00550 and AtCg00560 and AtCg00570 and AtCg00580 and AtCg00690 and AtCg00700 and ATZin9_1G15510 and ATZin9_1G42340 and ATZin9_1G59980 and ATZin9_1G70640 and ATZin9_2G15290 and ATZin9_2G30920 and ATZin9_3G30300 and ATZin9_4G14790 and ATZin9_5G64690

169. photosystem II (PSII_h_EXP_205), EC 1.10.3.9
   2 H2O, water [chloroplast] + 4 H+, proton [chloroplast] + 4 Photon [chloroplast] + 2 Plastoquinone-9 [chloroplast] + 0.00585607 prot_G00178 [chloroplast] + 0.00847227 prot_G00239 [chloroplast] + 0.0043989 prot_G00309 [chloroplast] + 0.00851752 prot_G00338 [chloroplast] + 0.00354605 prot_G00453 [chloroplast] + 0.00411388 prot_G00557 [chloroplast] + 0.00334461 prot_G00950 [chloroplast] + 0.00747528 prot_G00967 [chloroplast] + 0.0106338 prot_G01351 [chloroplast] + 0.0230915 prot_G01582 [chloroplast] + 0.0118793 prot_G01629 [chloroplast] + 0.0170967 prot_G01663 [chloroplast] + 0.0033811 prot_G01681 [chloroplast] + 0.0144323 prot_P56761 [chloroplast] + 0.00342562 prot_P56779 [chloroplast] + 0.00150243 prot_P56781 [chloroplast] + 0.0025454 prot_P56782 [chloroplast] + 0.00239724 prot_P56790 [chloroplast] + 0.00163125 prot_P60129 [chloroplast] + 0.00139477 prot_P61839 [chloroplast] + 0.00161446 prot_P62095 [chloroplast] + 0.00152104 prot_P62100 [chloroplast] + 0.00138054 prot_P62109 [chloroplast] + 0.00172321 prot_P62113 [chloroplast] -> O2, oxygen [chloroplast] + 4 H+, proton [thylakoidLumen] + 2 Plastoquinol-9 [chloroplast]
   Genes: ATZin9_CG10440 and ATZin9_CG10860 and ATZin9_CG10940 and ATZin9_CG11140 and AtCg00070 and AtCg00080 and AtCg00220 and AtCg00270 and AtCg00300 and AtCg00550 and AtCg00560 and AtCg00570 and AtCg00580 and AtCg00690 and AtCg00700 and ATZin9_1G15510 and ATZin9_1G42340 and ATZin9_1G59980 and ATZin9_1G70640 and ATZin9_2G15290 and ATZin9_2G30920 and ATZin9_3G30300 and ATZin9_4G14790 and ATZin9_5G64690

170. photosystem II (PSII_h_EXP_206), EC 1.10.3.9
   2 H2O, water [chloroplast] + 4 H+, proton [chloroplast] + 4 Photon [chloroplast] + 2 Plastoquinone-9 [chloroplast] + 0.00585607 prot_G00178 [chloroplast] + 0.00847227 prot_G00239 [chloroplast] + 0.0043989 prot_G00309 [chloroplast] + 0.00851752 prot_G00338 [chloroplast] + 0.00354605 prot_G00453 [chloroplast] + 0.00411388 prot_G00557 [chloroplast] + 0.00334461 prot_G00950 [chloroplast] + 0.00747528 prot_G00967 [chloroplast] + 0.0106338 prot_G01351 [chloroplast] + 0.0230915 prot_G01582 [chloroplast] + 0.0033811 prot_G01628 [chloroplast] + 0.0118793 prot_G01639 [chloroplast] + 0.0170967 prot_G01663 [chloroplast] + 0.0144323 prot_P56761 [chloroplast] + 0.00342562 prot_P56779 [chloroplast] + 0.00150243 prot_P56781 [chloroplast] + 0.0025454 prot_P56782 [chloroplast] + 0.00239724 prot_P56790 [chloroplast] + 0.00163125 prot_P60129 [chloroplast] + 0.00139477 prot_P61839 [chloroplast] + 0.00161446 prot_P62095 [chloroplast] + 0.00152104 prot_P62100 [chloroplast] + 0.00138054 prot_P62109 [chloroplast] + 0.00172321 prot_P62113 [chloroplast] -> O2, oxygen [chloroplast] + 4 H+, proton [thylakoidLumen] + 2 Plastoquinol-9 [chloroplast]
   Genes: ATZin9_CG10440 and ATZin9_CG10860 and ATZin9_CG10870 and ATZin9_CG11200 and AtCg00070 and AtCg00080 and AtCg00220 and AtCg00270 and AtCg00300 and AtCg00550 and AtCg00560 and AtCg00570 and AtCg00580 and AtCg00690 and AtCg00700 and ATZin9_1G15510 and ATZin9_1G42340 and ATZin9_1G59980 and ATZin9_1G70640 and ATZin9_2G15290 and ATZin9_2G30920 and ATZin9_3G30300 and ATZin9_4G14790 and ATZin9_5G64690

171. photosystem II (PSII_h_EXP_207), EC 1.10.3.9
   2 H2O, water [chloroplast] + 4 H+, proton [chloroplast] + 4 Photon [chloroplast] + 2 Plastoquinone-9 [chloroplast] + 0.00585607 prot_G00178 [chloroplast] + 0.00847227 prot_G00239 [chloroplast] + 0.0043989 prot_G00309 [chloroplast] + 0.00851752 prot_G00338 [chloroplast] + 0.00354605 prot_G00453 [chloroplast] + 0.00411388 prot_G00557 [chloroplast] + 0.00334461 prot_G00950 [chloroplast] + 0.00747528 prot_G00967 [chloroplast] + 0.0106338 prot_G01351 [chloroplast] + 0.0230915 prot_G01582 [chloroplast] + 0.0033811 prot_G01624 [chloroplast] + 0.0118793 prot_G01639 [chloroplast] + 0.0170967 prot_G01652 [chloroplast] + 0.0144323 prot_P56761 [chloroplast] + 0.00342562 prot_P56779 [chloroplast] + 0.00150243 prot_P56781 [chloroplast] + 0.0025454 prot_P56782 [chloroplast] + 0.00239724 prot_P56790 [chloroplast] + 0.00163125 prot_P60129 [chloroplast] + 0.00139477 prot_P61839 [chloroplast] + 0.00161446 prot_P62095 [chloroplast] + 0.00152104 prot_P62100 [chloroplast] + 0.00138054 prot_P62109 [chloroplast] + 0.00172321 prot_P62113 [chloroplast] -> O2, oxygen [chloroplast] + 4 H+, proton [thylakoidLumen] + 2 Plastoquinol-9 [chloroplast]
   Genes: ATZin9_CG10440 and ATZin9_CG10800 and ATZin9_CG10930 and ATZin9_CG11200 and AtCg00070 and AtCg00080 and AtCg00220 and AtCg00270 and AtCg00300 and AtCg00550 and AtCg00560 and AtCg00570 and AtCg00580 and AtCg00690 and AtCg00700 and ATZin9_1G15510 and ATZin9_1G42340 and ATZin9_1G59980 and ATZin9_1G70640 and ATZin9_2G15290 and ATZin9_2G30920 and ATZin9_3G30300 and ATZin9_4G14790 and ATZin9_5G64690

172. photosystem II (PSII_h_EXP_208), EC 1.10.3.9
   2 H2O, water [chloroplast] + 4 H+, proton [chloroplast] + 4 Photon [chloroplast] + 2 Plastoquinone-9 [chloroplast] + 0.00585607 prot_G00178 [chloroplast] + 0.00847227 prot_G00239 [chloroplast] + 0.0043989 prot_G00309 [chloroplast] + 0.00851752 prot_G00338 [chloroplast] + 0.00354605 prot_G00453 [chloroplast] + 0.00411388 prot_G00557 [chloroplast] + 0.00334461 prot_G00950 [chloroplast] + 0.00747528 prot_G00967 [chloroplast] + 0.0106338 prot_G01351 [chloroplast] + 0.0230915 prot_G01582 [chloroplast] + 0.0118793 prot_G01639 [chloroplast] + 0.0033811 prot_G01681 [chloroplast] + 0.0170967 prot_G01684 [chloroplast] + 0.0144323 prot_P56761 [chloroplast] + 0.00342562 prot_P56779 [chloroplast] + 0.00150243 prot_P56781 [chloroplast] + 0.0025454 prot_P56782 [chloroplast] + 0.00239724 prot_P56790 [chloroplast] + 0.00163125 prot_P60129 [chloroplast] + 0.00139477 prot_P61839 [chloroplast] + 0.00161446 prot_P62095 [chloroplast] + 0.00152104 prot_P62100 [chloroplast] + 0.00138054 prot_P62109 [chloroplast] + 0.00172321 prot_P62113 [chloroplast] -> O2, oxygen [chloroplast] + 4 H+, proton [thylakoidLumen] + 2 Plastoquinol-9 [chloroplast]
   Genes: ATZin9_CG10440 and ATZin9_CG10790 and ATZin9_CG10940 and ATZin9_CG11200 and AtCg00070 and AtCg00080 and AtCg00220 and AtCg00270 and AtCg00300 and AtCg00550 and AtCg00560 and AtCg00570 and AtCg00580 and AtCg00690 and AtCg00700 and ATZin9_1G15510 and ATZin9_1G42340 and ATZin9_1G59980 and ATZin9_1G70640 and ATZin9_2G15290 and ATZin9_2G30920 and ATZin9_3G30300 and ATZin9_4G14790 and ATZin9_5G64690

173. photosystem II (PSII_h_EXP_209), EC 1.10.3.9
   2 H2O, water [chloroplast] + 4 H+, proton [chloroplast] + 4 Photon [chloroplast] + 2 Plastoquinone-9 [chloroplast] + 0.00585607 prot_G00178 [chloroplast] + 0.00847227 prot_G00239 [chloroplast] + 0.0043989 prot_G00309 [chloroplast] + 0.00851752 prot_G00338 [chloroplast] + 0.00354605 prot_G00453 [chloroplast] + 0.00411388 prot_G00557 [chloroplast] + 0.00334461 prot_G00950 [chloroplast] + 0.00747528 prot_G00967 [chloroplast] + 0.0106338 prot_G01351 [chloroplast] + 0.0230915 prot_G01582 [chloroplast] + 0.0033811 prot_G01628 [chloroplast] + 0.0118793 prot_G01629 [chloroplast] + 0.0170967 prot_G01663 [chloroplast] + 0.0144323 prot_P56761 [chloroplast] + 0.00342562 prot_P56779 [chloroplast] + 0.00150243 prot_P56781 [chloroplast] + 0.0025454 prot_P56782 [chloroplast] + 0.00239724 prot_P56790 [chloroplast] + 0.00163125 prot_P60129 [chloroplast] + 0.00139477 prot_P61839 [chloroplast] + 0.00161446 prot_P62095 [chloroplast] + 0.00152104 prot_P62100 [chloroplast] + 0.00138054 prot_P62109 [chloroplast] + 0.00172321 prot_P62113 [chloroplast] -> O2, oxygen [chloroplast] + 4 H+, proton [thylakoidLumen] + 2 Plastoquinol-9 [chloroplast]
   Genes: ATZin9_CG10440 and ATZin9_CG10860 and ATZin9_CG10870 and ATZin9_CG11140 and AtCg00070 and AtCg00080 and AtCg00220 and AtCg00270 and AtCg00300 and AtCg00550 and AtCg00560 and AtCg00570 and AtCg00580 and AtCg00690 and AtCg00700 and ATZin9_1G15510 and ATZin9_1G42340 and ATZin9_1G59980 and ATZin9_1G70640 and ATZin9_2G15290 and ATZin9_2G30920 and ATZin9_3G30300 and ATZin9_4G14790 and ATZin9_5G64690

174. photosystem II (PSII_h_EXP_21), EC 1.10.3.9
   2 H2O, water [chloroplast] + 4 H+, proton [chloroplast] + 4 Photon [chloroplast] + 2 Plastoquinone-9 [chloroplast] + 0.00585607 prot_G00178 [chloroplast] + 0.00847227 prot_G00239 [chloroplast] + 0.0043989 prot_G00309 [chloroplast] + 0.00851752 prot_G00338 [chloroplast] + 0.00354605 prot_G00453 [chloroplast] + 0.00411388 prot_G00557 [chloroplast] + 0.00334461 prot_G00950 [chloroplast] + 0.00721216 prot_G01160 [chloroplast] + 0.0106338 prot_G01351 [chloroplast] + 0.0230915 prot_G01582 [chloroplast] + 0.0033811 prot_G01624 [chloroplast] + 0.0118793 prot_G01629 [chloroplast] + 0.0170967 prot_G01684 [chloroplast] + 0.0144323 prot_P56761 [chloroplast] + 0.00342562 prot_P56779 [chloroplast] + 0.00150243 prot_P56781 [chloroplast] + 0.0025454 prot_P56782 [chloroplast] + 0.00239724 prot_P56790 [chloroplast] + 0.00163125 prot_P60129 [chloroplast] + 0.00139477 prot_P61839 [chloroplast] + 0.00161446 prot_P62095 [chloroplast] + 0.00152104 prot_P62100 [chloroplast] + 0.00138054 prot_P62109 [chloroplast] + 0.00172321 prot_P62113 [chloroplast] -> O2, oxygen [chloroplast] + 4 H+, proton [thylakoidLumen] + 2 Plastoquinol-9 [chloroplast]
   Genes: ATZin9_CG10440 and ATZin9_CG10790 and ATZin9_CG10800 and ATZin9_CG11140 and AtCg00070 and AtCg00080 and AtCg00220 and AtCg00270 and AtCg00300 and AtCg00550 and AtCg00560 and AtCg00570 and AtCg00580 and AtCg00690 and AtCg00700 and ATZin9_1G15510 and ATZin9_1G42340 and ATZin9_1G59980 and ATZin9_1G70640 and ATZin9_2G15290 and ATZin9_2G30920 and ATZin9_3G30300 and ATZin9_4G28790 and ATZin9_5G64690

175. photosystem II (PSII_h_EXP_210), EC 1.10.3.9
   2 H2O, water [chloroplast] + 4 H+, proton [chloroplast] + 4 Photon [chloroplast] + 2 Plastoquinone-9 [chloroplast] + 0.00585607 prot_G00178 [chloroplast] + 0.00847227 prot_G00239 [chloroplast] + 0.0043989 prot_G00309 [chloroplast] + 0.00851752 prot_G00338 [chloroplast] + 0.00354605 prot_G00453 [chloroplast] + 0.00411388 prot_G00557 [chloroplast] + 0.00334461 prot_G00950 [chloroplast] + 0.00747528 prot_G00967 [chloroplast] + 0.0106338 prot_G01351 [chloroplast] + 0.0230915 prot_G01582 [chloroplast] + 0.0033811 prot_G01624 [chloroplast] + 0.0118793 prot_G01629 [chloroplast] + 0.0170967 prot_G01652 [chloroplast] + 0.0144323 prot_P56761 [chloroplast] + 0.00342562 prot_P56779 [chloroplast] + 0.00150243 prot_P56781 [chloroplast] + 0.0025454 prot_P56782 [chloroplast] + 0.00239724 prot_P56790 [chloroplast] + 0.00163125 prot_P60129 [chloroplast] + 0.00139477 prot_P61839 [chloroplast] + 0.00161446 prot_P62095 [chloroplast] + 0.00152104 prot_P62100 [chloroplast] + 0.00138054 prot_P62109 [chloroplast] + 0.00172321 prot_P62113 [chloroplast] -> O2, oxygen [chloroplast] + 4 H+, proton [thylakoidLumen] + 2 Plastoquinol-9 [chloroplast]
   Genes: ATZin9_CG10440 and ATZin9_CG10800 and ATZin9_CG10930 and ATZin9_CG11140 and AtCg00070 and AtCg00080 and AtCg00220 and AtCg00270 and AtCg00300 and AtCg00550 and AtCg00560 and AtCg00570 and AtCg00580 and AtCg00690 and AtCg00700 and ATZin9_1G15510 and ATZin9_1G42340 and ATZin9_1G59980 and ATZin9_1G70640 and ATZin9_2G15290 and ATZin9_2G30920 and ATZin9_3G30300 and ATZin9_4G14790 and ATZin9_5G64690

176. photosystem II (PSII_h_EXP_211), EC 1.10.3.9
   2 H2O, water [chloroplast] + 4 H+, proton [chloroplast] + 4 Photon [chloroplast] + 2 Plastoquinone-9 [chloroplast] + 0.00585607 prot_G00178 [chloroplast] + 0.00847227 prot_G00239 [chloroplast] + 0.0043989 prot_G00309 [chloroplast] + 0.00851752 prot_G00338 [chloroplast] + 0.00354605 prot_G00453 [chloroplast] + 0.00411388 prot_G00557 [chloroplast] + 0.00334461 prot_G00950 [chloroplast] + 0.00747528 prot_G00967 [chloroplast] + 0.0106338 prot_G01351 [chloroplast] + 0.0230915 prot_G01582 [chloroplast] + 0.0118793 prot_G01629 [chloroplast] + 0.0033811 prot_G01681 [chloroplast] + 0.0170967 prot_G01684 [chloroplast] + 0.0144323 prot_P56761 [chloroplast] + 0.00342562 prot_P56779 [chloroplast] + 0.00150243 prot_P56781 [chloroplast] + 0.0025454 prot_P56782 [chloroplast] + 0.00239724 prot_P56790 [chloroplast] + 0.00163125 prot_P60129 [chloroplast] + 0.00139477 prot_P61839 [chloroplast] + 0.00161446 prot_P62095 [chloroplast] + 0.00152104 prot_P62100 [chloroplast] + 0.00138054 prot_P62109 [chloroplast] + 0.00172321 prot_P62113 [chloroplast] -> O2, oxygen [chloroplast] + 4 H+, proton [thylakoidLumen] + 2 Plastoquinol-9 [chloroplast]
   Genes: ATZin9_CG10440 and ATZin9_CG10790 and ATZin9_CG10940 and ATZin9_CG11140 and AtCg00070 and AtCg00080 and AtCg00220 and AtCg00270 and AtCg00300 and AtCg00550 and AtCg00560 and AtCg00570 and AtCg00580 and AtCg00690 and AtCg00700 and ATZin9_1G15510 and ATZin9_1G42340 and ATZin9_1G59980 and ATZin9_1G70640 and ATZin9_2G15290 and ATZin9_2G30920 and ATZin9_3G30300 and ATZin9_4G14790 and ATZin9_5G64690

177. photosystem II (PSII_h_EXP_212), EC 1.10.3.9
   2 H2O, water [chloroplast] + 4 H+, proton [chloroplast] + 4 Photon [chloroplast] + 2 Plastoquinone-9 [chloroplast] + 0.00585607 prot_G00178 [chloroplast] + 0.00847227 prot_G00239 [chloroplast] + 0.0043989 prot_G00309 [chloroplast] + 0.00851752 prot_G00338 [chloroplast] + 0.00354605 prot_G00453 [chloroplast] + 0.00411388 prot_G00557 [chloroplast] + 0.00334461 prot_G00950 [chloroplast] + 0.00747528 prot_G00967 [chloroplast] + 0.0106338 prot_G01351 [chloroplast] + 0.0230915 prot_G01582 [chloroplast] + 0.0033811 prot_G01624 [chloroplast] + 0.0118793 prot_G01639 [chloroplast] + 0.0170967 prot_G01663 [chloroplast] + 0.0144323 prot_P56761 [chloroplast] + 0.00342562 prot_P56779 [chloroplast] + 0.00150243 prot_P56781 [chloroplast] + 0.0025454 prot_P56782 [chloroplast] + 0.00239724 prot_P56790 [chloroplast] + 0.00163125 prot_P60129 [chloroplast] + 0.00139477 prot_P61839 [chloroplast] + 0.00161446 prot_P62095 [chloroplast] + 0.00152104 prot_P62100 [chloroplast] + 0.00138054 prot_P62109 [chloroplast] + 0.00172321 prot_P62113 [chloroplast] -> O2, oxygen [chloroplast] + 4 H+, proton [thylakoidLumen] + 2 Plastoquinol-9 [chloroplast]
   Genes: ATZin9_CG10440 and ATZin9_CG10800 and ATZin9_CG10860 and ATZin9_CG11200 and AtCg00070 and AtCg00080 and AtCg00220 and AtCg00270 and AtCg00300 and AtCg00550 and AtCg00560 and AtCg00570 and AtCg00580 and AtCg00690 and AtCg00700 and ATZin9_1G15510 and ATZin9_1G42340 and ATZin9_1G59980 and ATZin9_1G70640 and ATZin9_2G15290 and ATZin9_2G30920 and ATZin9_3G30300 and ATZin9_4G14790 and ATZin9_5G64690

178. photosystem II (PSII_h_EXP_213), EC 1.10.3.9
   2 H2O, water [chloroplast] + 4 H+, proton [chloroplast] + 4 Photon [chloroplast] + 2 Plastoquinone-9 [chloroplast] + 0.00585607 prot_G00178 [chloroplast] + 0.00847227 prot_G00239 [chloroplast] + 0.0043989 prot_G00309 [chloroplast] + 0.00851752 prot_G00338 [chloroplast] + 0.00354605 prot_G00453 [chloroplast] + 0.00411388 prot_G00557 [chloroplast] + 0.00334461 prot_G00950 [chloroplast] + 0.00747528 prot_G00967 [chloroplast] + 0.0106338 prot_G01351 [chloroplast] + 0.0230915 prot_G01582 [chloroplast] + 0.0033811 prot_G01628 [chloroplast] + 0.0118793 prot_G01639 [chloroplast] + 0.0170967 prot_G01684 [chloroplast] + 0.0144323 prot_P56761 [chloroplast] + 0.00342562 prot_P56779 [chloroplast] + 0.00150243 prot_P56781 [chloroplast] + 0.0025454 prot_P56782 [chloroplast] + 0.00239724 prot_P56790 [chloroplast] + 0.00163125 prot_P60129 [chloroplast] + 0.00139477 prot_P61839 [chloroplast] + 0.00161446 prot_P62095 [chloroplast] + 0.00152104 prot_P62100 [chloroplast] + 0.00138054 prot_P62109 [chloroplast] + 0.00172321 prot_P62113 [chloroplast] -> O2, oxygen [chloroplast] + 4 H+, proton [thylakoidLumen] + 2 Plastoquinol-9 [chloroplast]
   Genes: ATZin9_CG10440 and ATZin9_CG10790 and ATZin9_CG10870 and ATZin9_CG11200 and AtCg00070 and AtCg00080 and AtCg00220 and AtCg00270 and AtCg00300 and AtCg00550 and AtCg00560 and AtCg00570 and AtCg00580 and AtCg00690 and AtCg00700 and ATZin9_1G15510 and ATZin9_1G42340 and ATZin9_1G59980 and ATZin9_1G70640 and ATZin9_2G15290 and ATZin9_2G30920 and ATZin9_3G30300 and ATZin9_4G14790 and ATZin9_5G64690

179. photosystem II (PSII_h_EXP_214), EC 1.10.3.9
   2 H2O, water [chloroplast] + 4 H+, proton [chloroplast] + 4 Photon [chloroplast] + 2 Plastoquinone-9 [chloroplast] + 0.00585607 prot_G00178 [chloroplast] + 0.00847227 prot_G00239 [chloroplast] + 0.0043989 prot_G00309 [chloroplast] + 0.00851752 prot_G00338 [chloroplast] + 0.00354605 prot_G00453 [chloroplast] + 0.00411388 prot_G00557 [chloroplast] + 0.00334461 prot_G00950 [chloroplast] + 0.00747528 prot_G00967 [chloroplast] + 0.0106338 prot_G01351 [chloroplast] + 0.0118793 prot_G01639 [chloroplast] + 0.0170967 prot_G01652 [chloroplast] + 0.0033811 prot_G01681 [chloroplast] + 0.0254697 prot_G01688 [chloroplast] + 0.0144323 prot_P56761 [chloroplast] + 0.00342562 prot_P56779 [chloroplast] + 0.00150243 prot_P56781 [chloroplast] + 0.0025454 prot_P56782 [chloroplast] + 0.00239724 prot_P56790 [chloroplast] + 0.00163125 prot_P60129 [chloroplast] + 0.00139477 prot_P61839 [chloroplast] + 0.00161446 prot_P62095 [chloroplast] + 0.00152104 prot_P62100 [chloroplast] + 0.00138054 prot_P62109 [chloroplast] + 0.00172321 prot_P62113 [chloroplast] -> O2, oxygen [chloroplast] + 4 H+, proton [thylakoidLumen] + 2 Plastoquinol-9 [chloroplast]
   Genes: ATZin9_CG10200 and ATZin9_CG10930 and ATZin9_CG10940 and ATZin9_CG11200 and AtCg00070 and AtCg00080 and AtCg00220 and AtCg00270 and AtCg00300 and AtCg00550 and AtCg00560 and AtCg00570 and AtCg00580 and AtCg00690 and AtCg00700 and ATZin9_1G15510 and ATZin9_1G42340 and ATZin9_1G59980 and ATZin9_1G70640 and ATZin9_2G15290 and ATZin9_2G30920 and ATZin9_3G30300 and ATZin9_4G14790 and ATZin9_5G64690

180. photosystem II (PSII_h_EXP_215), EC 1.10.3.9
   2 H2O, water [chloroplast] + 4 H+, proton [chloroplast] + 4 Photon [chloroplast] + 2 Plastoquinone-9 [chloroplast] + 0.00585607 prot_G00178 [chloroplast] + 0.00847227 prot_G00239 [chloroplast] + 0.0043989 prot_G00309 [chloroplast] + 0.00851752 prot_G00338 [chloroplast] + 0.00354605 prot_G00453 [chloroplast] + 0.00411388 prot_G00557 [chloroplast] + 0.00334461 prot_G00950 [chloroplast] + 0.00747528 prot_G00967 [chloroplast] + 0.0106338 prot_G01351 [chloroplast] + 0.0230915 prot_G01582 [chloroplast] + 0.0033811 prot_G01624 [chloroplast] + 0.0118793 prot_G01629 [chloroplast] + 0.0170967 prot_G01663 [chloroplast] + 0.0144323 prot_P56761 [chloroplast] + 0.00342562 prot_P56779 [chloroplast] + 0.00150243 prot_P56781 [chloroplast] + 0.0025454 prot_P56782 [chloroplast] + 0.00239724 prot_P56790 [chloroplast] + 0.00163125 prot_P60129 [chloroplast] + 0.00139477 prot_P61839 [chloroplast] + 0.00161446 prot_P62095 [chloroplast] + 0.00152104 prot_P62100 [chloroplast] + 0.00138054 prot_P62109 [chloroplast] + 0.00172321 prot_P62113 [chloroplast] -> O2, oxygen [chloroplast] + 4 H+, proton [thylakoidLumen] + 2 Plastoquinol-9 [chloroplast]
   Genes: ATZin9_CG10440 and ATZin9_CG10800 and ATZin9_CG10860 and ATZin9_CG11140 and AtCg00070 and AtCg00080 and AtCg00220 and AtCg00270 and AtCg00300 and AtCg00550 and AtCg00560 and AtCg00570 and AtCg00580 and AtCg00690 and AtCg00700 and ATZin9_1G15510 and ATZin9_1G42340 and ATZin9_1G59980 and ATZin9_1G70640 and ATZin9_2G15290 and ATZin9_2G30920 and ATZin9_3G30300 and ATZin9_4G14790 and ATZin9_5G64690

181. photosystem II (PSII_h_EXP_216), EC 1.10.3.9
   2 H2O, water [chloroplast] + 4 H+, proton [chloroplast] + 4 Photon [chloroplast] + 2 Plastoquinone-9 [chloroplast] + 0.00585607 prot_G00178 [chloroplast] + 0.00847227 prot_G00239 [chloroplast] + 0.0043989 prot_G00309 [chloroplast] + 0.00851752 prot_G00338 [chloroplast] + 0.00354605 prot_G00453 [chloroplast] + 0.00411388 prot_G00557 [chloroplast] + 0.00334461 prot_G00950 [chloroplast] + 0.00747528 prot_G00967 [chloroplast] + 0.0106338 prot_G01351 [chloroplast] + 0.0230915 prot_G01582 [chloroplast] + 0.0033811 prot_G01628 [chloroplast] + 0.0118793 prot_G01629 [chloroplast] + 0.0170967 prot_G01684 [chloroplast] + 0.0144323 prot_P56761 [chloroplast] + 0.00342562 prot_P56779 [chloroplast] + 0.00150243 prot_P56781 [chloroplast] + 0.0025454 prot_P56782 [chloroplast] + 0.00239724 prot_P56790 [chloroplast] + 0.00163125 prot_P60129 [chloroplast] + 0.00139477 prot_P61839 [chloroplast] + 0.00161446 prot_P62095 [chloroplast] + 0.00152104 prot_P62100 [chloroplast] + 0.00138054 prot_P62109 [chloroplast] + 0.00172321 prot_P62113 [chloroplast] -> O2, oxygen [chloroplast] + 4 H+, proton [thylakoidLumen] + 2 Plastoquinol-9 [chloroplast]
   Genes: ATZin9_CG10440 and ATZin9_CG10790 and ATZin9_CG10870 and ATZin9_CG11140 and AtCg00070 and AtCg00080 and AtCg00220 and AtCg00270 and AtCg00300 and AtCg00550 and AtCg00560 and AtCg00570 and AtCg00580 and AtCg00690 and AtCg00700 and ATZin9_1G15510 and ATZin9_1G42340 and ATZin9_1G59980 and ATZin9_1G70640 and ATZin9_2G15290 and ATZin9_2G30920 and ATZin9_3G30300 and ATZin9_4G14790 and ATZin9_5G64690

182. photosystem II (PSII_h_EXP_217), EC 1.10.3.9
   2 H2O, water [chloroplast] + 4 H+, proton [chloroplast] + 4 Photon [chloroplast] + 2 Plastoquinone-9 [chloroplast] + 0.00585607 prot_G00178 [chloroplast] + 0.00847227 prot_G00239 [chloroplast] + 0.0043989 prot_G00309 [chloroplast] + 0.00851752 prot_G00338 [chloroplast] + 0.00354605 prot_G00453 [chloroplast] + 0.00411388 prot_G00557 [chloroplast] + 0.00334461 prot_G00950 [chloroplast] + 0.00747528 prot_G00967 [chloroplast] + 0.0106338 prot_G01351 [chloroplast] + 0.0230915 prot_G01582 [chloroplast] + 0.0033811 prot_G01624 [chloroplast] + 0.0118793 prot_G01639 [chloroplast] + 0.0170967 prot_G01684 [chloroplast] + 0.0144323 prot_P56761 [chloroplast] + 0.00342562 prot_P56779 [chloroplast] + 0.00150243 prot_P56781 [chloroplast] + 0.0025454 prot_P56782 [chloroplast] + 0.00239724 prot_P56790 [chloroplast] + 0.00163125 prot_P60129 [chloroplast] + 0.00139477 prot_P61839 [chloroplast] + 0.00161446 prot_P62095 [chloroplast] + 0.00152104 prot_P62100 [chloroplast] + 0.00138054 prot_P62109 [chloroplast] + 0.00172321 prot_P62113 [chloroplast] -> O2, oxygen [chloroplast] + 4 H+, proton [thylakoidLumen] + 2 Plastoquinol-9 [chloroplast]
   Genes: ATZin9_CG10440 and ATZin9_CG10790 and ATZin9_CG10800 and ATZin9_CG11200 and AtCg00070 and AtCg00080 and AtCg00220 and AtCg00270 and AtCg00300 and AtCg00550 and AtCg00560 and AtCg00570 and AtCg00580 and AtCg00690 and AtCg00700 and ATZin9_1G15510 and ATZin9_1G42340 and ATZin9_1G59980 and ATZin9_1G70640 and ATZin9_2G15290 and ATZin9_2G30920 and ATZin9_3G30300 and ATZin9_4G14790 and ATZin9_5G64690

183. photosystem II (PSII_h_EXP_218), EC 1.10.3.9
   2 H2O, water [chloroplast] + 4 H+, proton [chloroplast] + 4 Photon [chloroplast] + 2 Plastoquinone-9 [chloroplast] + 0.00585607 prot_G00178 [chloroplast] + 0.00847227 prot_G00239 [chloroplast] + 0.0043989 prot_G00309 [chloroplast] + 0.00851752 prot_G00338 [chloroplast] + 0.00354605 prot_G00453 [chloroplast] + 0.00411388 prot_G00557 [chloroplast] + 0.00334461 prot_G00950 [chloroplast] + 0.00747528 prot_G00967 [chloroplast] + 0.0106338 prot_G01351 [chloroplast] + 0.0118793 prot_G01629 [chloroplast] + 0.0170967 prot_G01652 [chloroplast] + 0.0033811 prot_G01681 [chloroplast] + 0.0254697 prot_G01688 [chloroplast] + 0.0144323 prot_P56761 [chloroplast] + 0.00342562 prot_P56779 [chloroplast] + 0.00150243 prot_P56781 [chloroplast] + 0.0025454 prot_P56782 [chloroplast] + 0.00239724 prot_P56790 [chloroplast] + 0.00163125 prot_P60129 [chloroplast] + 0.00139477 prot_P61839 [chloroplast] + 0.00161446 prot_P62095 [chloroplast] + 0.00152104 prot_P62100 [chloroplast] + 0.00138054 prot_P62109 [chloroplast] + 0.00172321 prot_P62113 [chloroplast] -> O2, oxygen [chloroplast] + 4 H+, proton [thylakoidLumen] + 2 Plastoquinol-9 [chloroplast]
   Genes: ATZin9_CG10200 and ATZin9_CG10930 and ATZin9_CG10940 and ATZin9_CG11140 and AtCg00070 and AtCg00080 and AtCg00220 and AtCg00270 and AtCg00300 and AtCg00550 and AtCg00560 and AtCg00570 and AtCg00580 and AtCg00690 and AtCg00700 and ATZin9_1G15510 and ATZin9_1G42340 and ATZin9_1G59980 and ATZin9_1G70640 and ATZin9_2G15290 and ATZin9_2G30920 and ATZin9_3G30300 and ATZin9_4G14790 and ATZin9_5G64690

184. photosystem II (PSII_h_EXP_219), EC 1.10.3.9
   2 H2O, water [chloroplast] + 4 H+, proton [chloroplast] + 4 Photon [chloroplast] + 2 Plastoquinone-9 [chloroplast] + 0.00585607 prot_G00178 [chloroplast] + 0.00847227 prot_G00239 [chloroplast] + 0.0043989 prot_G00309 [chloroplast] + 0.00851752 prot_G00338 [chloroplast] + 0.00354605 prot_G00453 [chloroplast] + 0.00411388 prot_G00557 [chloroplast] + 0.00334461 prot_G00950 [chloroplast] + 0.00747528 prot_G00967 [chloroplast] + 0.0106338 prot_G01351 [chloroplast] + 0.0033811 prot_G01628 [chloroplast] + 0.0118793 prot_G01639 [chloroplast] + 0.0170967 prot_G01652 [chloroplast] + 0.0254697 prot_G01688 [chloroplast] + 0.0144323 prot_P56761 [chloroplast] + 0.00342562 prot_P56779 [chloroplast] + 0.00150243 prot_P56781 [chloroplast] + 0.0025454 prot_P56782 [chloroplast] + 0.00239724 prot_P56790 [chloroplast] + 0.00163125 prot_P60129 [chloroplast] + 0.00139477 prot_P61839 [chloroplast] + 0.00161446 prot_P62095 [chloroplast] + 0.00152104 prot_P62100 [chloroplast] + 0.00138054 prot_P62109 [chloroplast] + 0.00172321 prot_P62113 [chloroplast] -> O2, oxygen [chloroplast] + 4 H+, proton [thylakoidLumen] + 2 Plastoquinol-9 [chloroplast]
   Genes: ATZin9_CG10200 and ATZin9_CG10870 and ATZin9_CG10930 and ATZin9_CG11200 and AtCg00070 and AtCg00080 and AtCg00220 and AtCg00270 and AtCg00300 and AtCg00550 and AtCg00560 and AtCg00570 and AtCg00580 and AtCg00690 and AtCg00700 and ATZin9_1G15510 and ATZin9_1G42340 and ATZin9_1G59980 and ATZin9_1G70640 and ATZin9_2G15290 and ATZin9_2G30920 and ATZin9_3G30300 and ATZin9_4G14790 and ATZin9_5G64690

185. photosystem II (PSII_h_EXP_22), EC 1.10.3.9
   2 H2O, water [chloroplast] + 4 H+, proton [chloroplast] + 4 Photon [chloroplast] + 2 Plastoquinone-9 [chloroplast] + 0.00585607 prot_G00178 [chloroplast] + 0.00847227 prot_G00239 [chloroplast] + 0.0043989 prot_G00309 [chloroplast] + 0.00851752 prot_G00338 [chloroplast] + 0.00354605 prot_G00453 [chloroplast] + 0.00411388 prot_G00557 [chloroplast] + 0.00334461 prot_G00950 [chloroplast] + 0.00721216 prot_G01160 [chloroplast] + 0.0106338 prot_G01351 [chloroplast] + 0.0033811 prot_G01628 [chloroplast] + 0.0118793 prot_G01629 [chloroplast] + 0.0170967 prot_G01652 [chloroplast] + 0.0254697 prot_G01688 [chloroplast] + 0.0144323 prot_P56761 [chloroplast] + 0.00342562 prot_P56779 [chloroplast] + 0.00150243 prot_P56781 [chloroplast] + 0.0025454 prot_P56782 [chloroplast] + 0.00239724 prot_P56790 [chloroplast] + 0.00163125 prot_P60129 [chloroplast] + 0.00139477 prot_P61839 [chloroplast] + 0.00161446 prot_P62095 [chloroplast] + 0.00152104 prot_P62100 [chloroplast] + 0.00138054 prot_P62109 [chloroplast] + 0.00172321 prot_P62113 [chloroplast] -> O2, oxygen [chloroplast] + 4 H+, proton [thylakoidLumen] + 2 Plastoquinol-9 [chloroplast]
   Genes: ATZin9_CG10200 and ATZin9_CG10870 and ATZin9_CG10930 and ATZin9_CG11140 and AtCg00070 and AtCg00080 and AtCg00220 and AtCg00270 and AtCg00300 and AtCg00550 and AtCg00560 and AtCg00570 and AtCg00580 and AtCg00690 and AtCg00700 and ATZin9_1G15510 and ATZin9_1G42340 and ATZin9_1G59980 and ATZin9_1G70640 and ATZin9_2G15290 and ATZin9_2G30920 and ATZin9_3G30300 and ATZin9_4G28790 and ATZin9_5G64690

186. photosystem II (PSII_h_EXP_220), EC 1.10.3.9
   2 H2O, water [chloroplast] + 4 H+, proton [chloroplast] + 4 Photon [chloroplast] + 2 Plastoquinone-9 [chloroplast] + 0.00585607 prot_G00178 [chloroplast] + 0.00847227 prot_G00239 [chloroplast] + 0.0043989 prot_G00309 [chloroplast] + 0.00851752 prot_G00338 [chloroplast] + 0.00354605 prot_G00453 [chloroplast] + 0.00411388 prot_G00557 [chloroplast] + 0.00334461 prot_G00950 [chloroplast] + 0.00747528 prot_G00967 [chloroplast] + 0.0106338 prot_G01351 [chloroplast] + 0.0118793 prot_G01639 [chloroplast] + 0.0170967 prot_G01663 [chloroplast] + 0.0033811 prot_G01681 [chloroplast] + 0.0254697 prot_G01688 [chloroplast] + 0.0144323 prot_P56761 [chloroplast] + 0.00342562 prot_P56779 [chloroplast] + 0.00150243 prot_P56781 [chloroplast] + 0.0025454 prot_P56782 [chloroplast] + 0.00239724 prot_P56790 [chloroplast] + 0.00163125 prot_P60129 [chloroplast] + 0.00139477 prot_P61839 [chloroplast] + 0.00161446 prot_P62095 [chloroplast] + 0.00152104 prot_P62100 [chloroplast] + 0.00138054 prot_P62109 [chloroplast] + 0.00172321 prot_P62113 [chloroplast] -> O2, oxygen [chloroplast] + 4 H+, proton [thylakoidLumen] + 2 Plastoquinol-9 [chloroplast]
   Genes: ATZin9_CG10200 and ATZin9_CG10860 and ATZin9_CG10940 and ATZin9_CG11200 and AtCg00070 and AtCg00080 and AtCg00220 and AtCg00270 and AtCg00300 and AtCg00550 and AtCg00560 and AtCg00570 and AtCg00580 and AtCg00690 and AtCg00700 and ATZin9_1G15510 and ATZin9_1G42340 and ATZin9_1G59980 and ATZin9_1G70640 and ATZin9_2G15290 and ATZin9_2G30920 and ATZin9_3G30300 and ATZin9_4G14790 and ATZin9_5G64690

187. photosystem II (PSII_h_EXP_221), EC 1.10.3.9
   2 H2O, water [chloroplast] + 4 H+, proton [chloroplast] + 4 Photon [chloroplast] + 2 Plastoquinone-9 [chloroplast] + 0.00585607 prot_G00178 [chloroplast] + 0.00847227 prot_G00239 [chloroplast] + 0.0043989 prot_G00309 [chloroplast] + 0.00851752 prot_G00338 [chloroplast] + 0.00354605 prot_G00453 [chloroplast] + 0.00411388 prot_G00557 [chloroplast] + 0.00334461 prot_G00950 [chloroplast] + 0.00747528 prot_G00967 [chloroplast] + 0.0106338 prot_G01351 [chloroplast] + 0.0230915 prot_G01582 [chloroplast] + 0.0033811 prot_G01624 [chloroplast] + 0.0118793 prot_G01629 [chloroplast] + 0.0170967 prot_G01684 [chloroplast] + 0.0144323 prot_P56761 [chloroplast] + 0.00342562 prot_P56779 [chloroplast] + 0.00150243 prot_P56781 [chloroplast] + 0.0025454 prot_P56782 [chloroplast] + 0.00239724 prot_P56790 [chloroplast] + 0.00163125 prot_P60129 [chloroplast] + 0.00139477 prot_P61839 [chloroplast] + 0.00161446 prot_P62095 [chloroplast] + 0.00152104 prot_P62100 [chloroplast] + 0.00138054 prot_P62109 [chloroplast] + 0.00172321 prot_P62113 [chloroplast] -> O2, oxygen [chloroplast] + 4 H+, proton [thylakoidLumen] + 2 Plastoquinol-9 [chloroplast]
   Genes: ATZin9_CG10440 and ATZin9_CG10790 and ATZin9_CG10800 and ATZin9_CG11140 and AtCg00070 and AtCg00080 and AtCg00220 and AtCg00270 and AtCg00300 and AtCg00550 and AtCg00560 and AtCg00570 and AtCg00580 and AtCg00690 and AtCg00700 and ATZin9_1G15510 and ATZin9_1G42340 and ATZin9_1G59980 and ATZin9_1G70640 and ATZin9_2G15290 and ATZin9_2G30920 and ATZin9_3G30300 and ATZin9_4G14790 and ATZin9_5G64690

188. photosystem II (PSII_h_EXP_222), EC 1.10.3.9
   2 H2O, water [chloroplast] + 4 H+, proton [chloroplast] + 4 Photon [chloroplast] + 2 Plastoquinone-9 [chloroplast] + 0.00585607 prot_G00178 [chloroplast] + 0.00847227 prot_G00239 [chloroplast] + 0.0043989 prot_G00309 [chloroplast] + 0.00851752 prot_G00338 [chloroplast] + 0.00354605 prot_G00453 [chloroplast] + 0.00411388 prot_G00557 [chloroplast] + 0.00334461 prot_G00950 [chloroplast] + 0.00747528 prot_G00967 [chloroplast] + 0.0106338 prot_G01351 [chloroplast] + 0.0033811 prot_G01628 [chloroplast] + 0.0118793 prot_G01629 [chloroplast] + 0.0170967 prot_G01652 [chloroplast] + 0.0254697 prot_G01688 [chloroplast] + 0.0144323 prot_P56761 [chloroplast] + 0.00342562 prot_P56779 [chloroplast] + 0.00150243 prot_P56781 [chloroplast] + 0.0025454 prot_P56782 [chloroplast] + 0.00239724 prot_P56790 [chloroplast] + 0.00163125 prot_P60129 [chloroplast] + 0.00139477 prot_P61839 [chloroplast] + 0.00161446 prot_P62095 [chloroplast] + 0.00152104 prot_P62100 [chloroplast] + 0.00138054 prot_P62109 [chloroplast] + 0.00172321 prot_P62113 [chloroplast] -> O2, oxygen [chloroplast] + 4 H+, proton [thylakoidLumen] + 2 Plastoquinol-9 [chloroplast]
   Genes: ATZin9_CG10200 and ATZin9_CG10870 and ATZin9_CG10930 and ATZin9_CG11140 and AtCg00070 and AtCg00080 and AtCg00220 and AtCg00270 and AtCg00300 and AtCg00550 and AtCg00560 and AtCg00570 and AtCg00580 and AtCg00690 and AtCg00700 and ATZin9_1G15510 and ATZin9_1G42340 and ATZin9_1G59980 and ATZin9_1G70640 and ATZin9_2G15290 and ATZin9_2G30920 and ATZin9_3G30300 and ATZin9_4G14790 and ATZin9_5G64690